CH (cumbof/muODE): L-lysine fermentation to acetate and butanoate
Organism: an organism or community that the file does not name
3 reactions and 3 genes.

1. acetyl-CoA:phosphate acetyltransferase, EC 2.3.1.8
   Phosphate + Acetyl-CoA ⇌ CoA + Acetylphosphate  (cytosol)
   Genes: CP036523_1_1982 or CP036523_1_239

2. ATP:acetate phosphotransferase, EC 2.7.2.1
   ATP + Acetate ⇌ ADP + Acetylphosphate  (cytosol)
   Genes: CP036523_1_813

3. ATP:propanoate phosphotransferase, EC 2.7.2.15, 2.7.2.1
   ATP + Propionate ⇌ ADP + Propionyl phosphate  (cytosol)
   Genes: CP036523_1_813